KBase model GCF_000024265.1: Lipopolysaccharide biosynthesis
Organism: Eggerthella lenta DSM 2243
18 reactions.
The model file names no subsystems; reactions are grouped by the subsystem or pathway that their identifiers have in BiGG, VMH, KEGG or MetaCyc, so a group may be only a fragment of its pathway.

- UDP-N-acetylglucosamine + H+ + HMA => UDP-3-O-(beta-hydroxymyristoyl)-N-acetylglucosamine + ACP in the cytosol. (R)-3-Hydroxytetradecanoly-[acyl-carrier-protein]:UDP-N-acetyl-glucosamine 3-O-(3-hydroxytetradecanoyl)transferase (EC 2.3.1.129), no gene assigned.
- H2O + UDP-3-O-(beta-hydroxymyristoyl)-N-acetylglucosamine => Acetate + UDP-3-O-(beta-hydroxymyristoyl)-D-glucosamine in the cytosol. UDP-3-O-[(3R)-3-hydroxymyristoyl]-N-acetylglucosamine amidohydrolase (EC 3.5.1.108), no gene assigned.
- UDP-3-O-(beta-hydroxymyristoyl)-D-glucosamine + HMA => UDP-2,3-bis(3-hydroxytetradecanoyl)glucosamine + ACP in the cytosol. (3R)-3-hydroxymyristoyl-[acyl-carrier protein]:UDP-3-O-[(3R)-3-hydroxymyristoyl]-alpha-D-glucosamine N-acetyltransferase (EC 2.3.1.191), no gene assigned.
- UDP-2,3-bis(3-hydroxytetradecanoyl)glucosamine + Lipid X => UDP + Lipid A disaccharide in the cytosol. UDP-2,3-bis(3-hydroxytetradecanoyl)glucosamine:2,3-bis-(3-hydroxytetradecanoyl)-alpha-D-glucosaminyl-1-phosphate 2,3-bis(3-hydroxytetradecanoyl)-glucosaminyltransferase (EC 2.4.1.182), no gene assigned.
- ATP + Lipid A disaccharide => ADP + H+ + Lipid IV(A) in the cytosol. ATP:2,3,2',3'-tetrakis(3-hydroxytetradecanoyl)-D-glucosaminyl-beta-D-1,6-glucosaminyl-alpha-phosphate 4-O'-phosphotransferase (EC 2.7.1.130), no gene assigned.
- CMP-KDO + Lipid IV(A) => CMP + H+ + KDO-lipid IV(A) in the cytosol. CMP-3-deoxy-D-manno-oct-2-ulosonate:lipid IVA 3-deoxy-D-manno-oct-2-ulosonate transferase (EC 2.4.99.12), no gene assigned.
- CMP-KDO + KDO-lipid IV(A) => CMP + H+ + kdo2-lipid iva in the cytosol. CMP-3-deoxy-D-manno-oct-2-ulosonate:(KDO)-lipid IVA 3-deoxy-D-manno-oct-2-ulosonate transferase (EC 2.4.99.13), no gene assigned.
- kdo2-lipid iva + Dodecanoyl-ACP => Lauroyl-KDO2-lipid IV(A) + ACP in the cytosol. Endotoxin Synthesis (lauroyl transferase) (EC 2.3.1.-, 2.3.1.241), no gene assigned.
- Lauroyl-KDO2-lipid IV(A) + Myristoyl-ACP => kdo2-lipid a + ACP in the cytosol. Endotoxin Synthesis (myristoyl transferase) (EC 2.3.1.-), no gene assigned.
- H2O + UDP-2,3-bis(3-hydroxytetradecanoyl)glucosamine => 2 H+ + UMP + Lipid X in the cytosol. UDP-2,3-bis[(3R)-3-hydroxymyristoyl]-alpha-D-glucosamine 2,3-bis[(3R)-3-hydroxymyristoyl]-beta-D-glucosaminyl 1-phosphate phosphohydrolase (EC 3.6.1.54), no gene assigned.
- Sedoheptulose7-phosphate => D-Glycero-D-manno-heptose7-phosphate in the cytosol. D-glycero-beta-D-manno-heptose-7-phosphate aldose-ketose-isomerase (EC 5.3.1.28), no gene assigned.
- ATP + D-Glycero-D-manno-heptose7-phosphate => ADP + H+ + D-Glycero-D-manno-heptose1-7-bisphosphate in the cytosol. ATP:D-glycero-beta-D-manno-heptose 7-phosphate 1-phosphotransferase (EC 2.7.1.167), no gene assigned.
- H2O + D-Glycero-D-manno-heptose1-7-bisphosphate => Phosphate + D-Glycero-D-manno-heptose1-phosphate in the cytosol. D-glycero-beta-D-manno-heptose 1,7-bisphosphate 7-phosphohydrolase (EC 3.1.3.82), no gene assigned.
- ATP + D-Glycero-D-manno-heptose1-phosphate => PPi + ADP-D-glycero-D-manno-heptose in the cytosol. ATP:D-glycero-beta-D-manno-heptose 1-phosphate adenylyltransferase (EC 2.7.7.70), no gene assigned.
- ADP-D-glycero-D-manno-heptose => ADP-L-glycero-D-manno-heptose in the cytosol. ADP-D-glycero-D-manno-heptose 6-epimerase (EC 5.1.3.20), no gene assigned.
- H2O + Phosphoenolpyruvate + D-Arabinose5-phosphate => Phosphate + 3-Deoxy-D-manno-octulosonate8-phosphate in the cytosol. phosphoenolpyruvate:D-arabinose-5-phosphate C-(1-carboxyvinyl)transferase (phosphate-hydrolysing, 2-carboxy-2-oxoethyl-forming) (EC 2.5.1.55, 4.1.2.16), no gene assigned.
- H2O + 3-Deoxy-D-manno-octulosonate8-phosphate => Phosphate + KDO in the cytosol. 3-Deoxy-D-manno-octulosonate-8-phosphate 8-phosphohydrolase (EC 3.1.3.45), no gene assigned.
- CTP + KDO => PPi + H+ + CMP-KDO in the cytosol. CTP:3-deoxy-D-manno-octulosonate cytidylyltransferase (EC 2.7.7.38), no gene assigned.